Aminosugar metabolism in Streptococcus pneumoniae D39
Subsystem of AGORA2 Streptococcus pneumoniae D39, a genome-scale metabolic model of Streptococcus pneumoniae D39, version 2.01. It holds 15 reactions and 17 genes.

1. Hexosaminidase, EC 3.2.1.52
   N,N-diacetylchitobiose + H2O ⇌ 2 N-acetyl-D-glucosamine  (cytosol)
   Genes: SPD_RS00320

2. UDP-N-Acetylglucosamine Diphosphorylase, EC 2.7.7.23
   N-Acetyl-D-glucosamine 1-phosphate + H+ + UTP → Diphosphate + UDP-N-acetyl-alpha-D-glucosamine(2-)  (cytosol)
   Genes: 373153.27.984_5_4.peg

3. UDP-N-acetylglucosamine 2-epimerase, EC 5.1.3.14
   UDP-N-acetyl-alpha-D-glucosamine(2-) ⇌ UDP-N-acetyl-D-mannosamine  (cytosol)

4. beta-1,4-N-acetylmannosaminyltransferase, EC 2.4.1.187
   UDP-N-acetyl-D-mannosamine + Undecaprenyl diphospho N-acetyl-glucosamine ⇌ N-Acetyl-beta-D-mannosaminyl-1,4-N-acetyl-D- glucosaminyldiphosphoundecaprenol + H+ + UDP  (cytosol)

5. UDP-N-Acetylglucosamine 4-Epimerase, EC 5.1.3.7
   UDP-N-acetyl-alpha-D-glucosamine(2-) ⇌ UDP-N-acetyl-D-galactosamine(2-)  (cytosol)
   Genes: SPD_RS08785 or SPD_RS07610 or SPD_RS08595

6. UDP-N-acetylglucosamine 1-carboxyvinyltransferase (EC 2.5.1.7)
   Phosphoenolpyruvate + UDP-N-acetyl-alpha-D-glucosamine(2-) ⇌ phosphate + UDP-N-acetyl-3-O-(1-carboxyvinyl)-D-glucosamine  (cytosol)
   Genes: SPD_RS05205 or SPD_RS09390

7. UDPgalactopyranose mutase, EC 5.4.99.9
   UDP-D-galactose(2-) → UDP-D-galacto-1,4-furanose  (cytosol)
   Genes: SPD_RS01775

8. N-acetylneuraminate synthase, EC 2.5.1.56, 4.1.3.19
   N-acetyl-D-mannosamine + H2O + Phosphoenolpyruvate → N-acetylneuraminate + phosphate  (cytosol)
   Genes: SPD_RS05105

9. N-Acetylneuraminate lyase, EC 4.1.3.3
   N-acetylneuraminate → N-acetyl-D-mannosamine + Pyruvate  (cytosol)

10. N-Acetyl-D-Mannosamine Kinase, EC 2.7.1.60
   N-acetyl-D-mannosamine + ATP → N-acetyl-D-mannosamine 6-phosphate(2-) + ADP + H+  (cytosol)
   Genes: SPD_RS10425 or SPD_RS07905

11. N-acetylmannosamine 6-phosphate epimerase, EC 5.1.3.9
   N-acetyl-D-mannosamine 6-phosphate(2-) ⇌ N-acetyl-D-glucosamine 6-phosphate(2-)  (cytosol)
   Genes: SPD_RS07955 or SPD_RS06255

12. N-Acetylglucosamine-6-Phosphate Deacetylase, EC 3.5.1.25
   N-acetyl-D-glucosamine 6-phosphate(2-) + H2O → Acetate + D-Glucosamine 6-phosphate  (cytosol)
   Genes: SPD_RS09910

13. Glucosamine-6-Phosphate Deaminase, EC 3.5.99.6
   D-Glucosamine 6-phosphate + H2O → D-Fructose 6-phosphate + Ammonium  (cytosol)
   Genes: SPD_RS06655

14. Glutamine-Fructose-6-Phosphate Transaminase, EC 2.6.1.16
   D-Fructose 6-phosphate + L-glutamine → D-Glucosamine 6-phosphate + L-glutamate  (cytosol)
   Genes: 373153.27.280.peg

15. CMP Sialic Acid Synthase, EC 2.7.7.43
   N-acetylneuraminate + CTP → CMP-N-acetyl-beta-neuraminate(2-) + Diphosphate  (cytosol)
   Genes: SPD_RS06835

Genes: SPD_RS05105, SPD_RS09910, SPD_RS00320, SPD_RS07955, SPD_RS06255, SPD_RS10425, SPD_RS07905, SPD_RS06835, SPD_RS06655, 373153.27.280.peg, SPD_RS08785, SPD_RS07610, SPD_RS08595, SPD_RS05205, SPD_RS09390, 373153.27.984_5_4.peg, SPD_RS01775